AGORA2 Escherichia coli FRIK1999: Starch and sucrose metabolism
Organism: Escherichia coli FRIK1999
27 reactions and 28 genes.

- cellobiose + H2O -> 2 D-glucose in the cytosol. 1,4-beta-D-Glucan glucohydrolase (EC 3.2.1.21), encoded by WP_000871478.1. MetaNetX MNXR6106.
- H2O + alpha-Methyl-D-glucoside <-> D-glucose + methanol in the cytosol. beta-glucosidase (methyl-alpha-D-glucoside) (EC 3.2.1.21), encoded by WP_000871478.1. MetaNetX MNXR94312.
- H2O + beta-Methylglucoside <-> D-glucose + methanol in the cytosol. beta-glucosidase (EC 3.2.1.21), encoded by WP_000871478.1. MetaNetX MNXR94313.
- Maltose + phosphate <-> beta D-Glucose 1-phosphate + D-glucose in the cytosol. Maltose phosphorylase (EC 2.4.1.8), encoded by BF05_RS15860 and BF05_RS15860. MetaNetX MNXR93724.
- phosphate + Trehalose <-> beta D-Glucose 1-phosphate + D-glucose in the cytosol. alpha,alpha-Trehalose:orthophosphate beta-D-glucosyltransferase (EC 2.4.1.64), encoded by BF05_RS15860 and BF05_RS15860. MetaNetX MNXR93767.
- 2 Sucrose <-> 1F-beta-D-Fructosylsucrose + D-glucose in the cytosol. Sucrose:sucrose 1F-beta-D-fructosyltransferase, encoded by BF05_RS19475 or WP_001301736.1.
- ATP + cellobiose -> 6-Phospho-beta-D-glucosyl-(1,4)-D-glucose + ADP + H+ in the cytosol. beta-glucoside kinase, cellobiose kinase, encoded by WP_001116570.1 or BF05_RS17805. MetaNetX MNXR26477.
- ADP alpha-D-glucoside(2-) -> ADP + Glycogen + H+ in the cytosol. glycogen synthase (ADPGlc) (EC 2.4.1.21), encoded by BF05_RS05040. MetaNetX MNXR80378.
- Glycogen + phosphate -> D-Glucose 1-phosphate in the cytosol. glycogen phosphorylase, encoded by BF05_RS05105 or (WP_000993447.1 or WP_000081903.1 or BF05_RS05045). MetaNetX MNXR93939.
- 3-Phospho-D-glyceroyl phosphate + D-Glucose 1-phosphate -> 3-Phospho-D-glycerate + Alpha-D-Glucose 1,6-bisphosphate in the cytosol. 3 phospho D glyceroyl phosphate alpha D glucose 1 phosphate 6 phosphotransferase, encoded by BF05_RS02335.
- 2 D-Glucose 1-phosphate + H+ -> Alpha-D-Glucose 1,6-bisphosphate + D-glucose in the cytosol. D Glucose 1 phosphate D glucose 1 phosphate 6 phosphotransferase irreversible, encoded by WP_001301733.1.
- maltopentaose + phosphate <-> D-Glucose 1-phosphate + Maltotetraose in the cytosol. Maltodextrin phosphorylase (maltopentaose) (EC 2.4.1.1), encoded by BF05_RS05105. MetaNetX MNXR83380.
- Maltohexaose + phosphate <-> D-Glucose 1-phosphate + maltopentaose in the cytosol. Maltodextrin phosphorylase (maltohexaose) (EC 2.4.1.1), encoded by BF05_RS05105. MetaNetX MNXR39735.
- maltoheptaose + phosphate <-> D-Glucose 1-phosphate + Maltohexaose in the cytosol. Maltodextrin phosphorylase (maltoheptaose) (EC 2.4.1.1), encoded by BF05_RS05105. MetaNetX MNXR39736.
- Maltose + Maltohexaose -> D-glucose + maltoheptaose in the cytosol. Amylomaltase (maltohexaose) (EC 2.4.1.25), encoded by BF05_RS05110. MetaNetX MNXR94166.
- Maltose + maltopentaose -> D-glucose + Maltohexaose in the cytosol. Amylomaltase (maltopentaose) (EC 2.4.1.25), encoded by BF05_RS05110. MetaNetX MNXR94165.
- Maltose + Maltotetraose -> D-glucose + maltopentaose in the cytosol. Amylomaltase (maltotetraose) (EC 2.4.1.25), encoded by BF05_RS05110. MetaNetX MNXR94164.
- H2O + Maltose 6-phosphate -> D-Glucose 6-phosphate + D-glucose in the cytosol. maltose-6-phosphate hydrolase (EC 3.2.1.122), encoded by BF05_RS03430. MetaNetX MNXR93691.
- D-Glucose 6-phosphate + UDPglucose -> H+ + alpha,alpha-Trehalose 6-phosphate + UDP in the cytosol. alpha,alpha-trehalose-phosphate synthase (UDP-forming) (EC 2.4.1.15), encoded by BF05_RS12990. MetaNetX MNXR69996.
- H2O + alpha,alpha-Trehalose 6-phosphate -> D-Glucose 6-phosphate + D-glucose in the cytosol. trehalose-6-phosphate hydrolase (EC 3.2.1.93), encoded by BF05_RS00625. MetaNetX MNXR93690.
- H2O + alpha,alpha-Trehalose 6-phosphate -> phosphate + Trehalose in the cytosol. trehalose-phosphatase (EC 3.1.3.12), encoded by BF05_RS12985. MetaNetX MNXR5121.
- Trehalose <-> Maltose in the cytosol. maltose trehalose isomerase (EC 5.4.99.16), encoded by WP_000064251.1 or BF05_RS07375. MetaNetX MNXR3648.
- Maltose + maltotriose -> D-glucose + Maltotetraose in the cytosol. Amylomaltase (maltotriose) (EC 2.4.1.25), encoded by BF05_RS05110. MetaNetX MNXR94163.
- H2O + Maltose -> 2 D-glucose in the cytosol. Alpha-Glucosidase (EC 3.2.1.20), encoded by (WP_000380862.1 or WP_000695517.1) or BF05_RS22265. KEGG R00028; MetaNetX MNXR101350.
- Acetyl-CoA + Maltose <-> Acetyl-maltose + CoA in the cytosol. maltose O-acetyltransferase (EC 2.3.1.79), encoded by WP_000102553.1 or BF05_RS21970. MetaNetX MNXR3392.
- H2O + Trehalose -> 2 D-glucose in the cytosol. Alpha, Alpha-Trehalase (EC 3.2.1.28), encoded by WP_000934216.1 or BF05_RS04435. KEGG R06103; MetaNetX MNXR95163.
- H2O + UDPglucose -> D-Glucose 1-phosphate + 2 H+ + UMP in the cytosol. UDPglucose Pyrophosphohydrolase (EC 3.6.1.45, 3.6.1.8, 3.6.1.9), encoded by BF05_RS21865. KEGG R00287; MetaNetX MNXR105070.